# Cardiolipin Biosynthesis CL(10:0/17:0/i-17:0/22:0) (SMP0178521)

Organism: Homo sapiens
Category: Metabolite Pathway / Metabolic

## Summary
Cardiolipin (CL) is an important component of the inner mitochondrial membrane where it constitutes about 20% of the total lipid composition. It is essential for the optimal function of numerous enzymes that are involved in mitochondrial energy metabolism (Wikipedia). Cardiolipin biosynthesis occurs mainly in the mitochondria, but there also exists an alternative synthesis route for CDP-diacylglycerol that takes place in the endoplasmic reticulum. This second route may supplement this pathway. All membrane-localized enzymes are coloured dark green in the image. First, dihydroxyacetone phosphate (or glycerone phosphate) from glycolysis is used by the cytosolic enzyme glycerol-3-phosphate dehydrogenase [NAD(+)] to synthesize sn-glycerol 3-phosphate. Second, the mitochondrial outer membrane enzyme glycerol-3-phosphate acyltransferase esterifies an acyl-group to the sn-1 position of sn-glycerol 3-phosphate to form 1-acyl-sn-glycerol 3-phosphate (lysophosphatidic acid or LPA). Third, the enzyme 1-acyl-sn-glycerol-3-phosphate acyltransferase converts LPA into phosphatidic acid (PA or 1,2-diacyl-sn-glycerol 3-phosphate) by esterifying an acyl-group to the sn-2 position of the glycerol backbone. PA is then transferred to the inner mitochondrial membrane to continue cardiolipin synthesis. Fourth, magnesium-dependent phosphatidate cytidylyltransferase catalyzes the conversion of PA into CDP-diacylglycerol. Fifth, CDP-diacylglycerol--glycerol-3-phosphate 3-phosphatidyltransferase synthesizes phosphatidylglycerophosphate (PGP). Sixth, phosphatidylglycerophosphatase and protein-tyrosine phosphatase dephosphorylates PGP to form phosphatidylglycerol (PG). Last, cardiolipin synthase catalyzes the synthesis of cardiolipin by transferring a phosphatidyl group from a second CDP-diacylglycerol to PG. It requires a divalent metal cation cofactor.

## References
PMID 16678169, PMID 21173190, PMID 22409430, PMID 18238778, PMID 16460752, PMID 24549054, PMID 7772607, PMID 14702039, PMID 17974005